# Mismatch repair - Corynebacterium diphtheriae BH8
KEGG pathway cdb03430
Organism: Corynebacterium diphtheriae BH8 (Prokaryotes > Bacteria > Actinomycetota > Corynebacterium)
Projected from a reference pathway through KEGG orthologs, so not all of it need apply to this organism.
Class: Genetic Information Processing > Replication and repair

## Genes
- CDBH8_0682: DNA helicase II / ATP-dependent DNA helicase PcrA [K03657; EC 5.6.2.4]
- uvrD (CDBH8_0685): putative DNA helicase II [K03657; EC 5.6.2.4]
- pcrA (CDBH8_0792): putative ATP-dependent DNA helicase II [K03657; EC 5.6.2.4]
- xseA (CDBH8_0892): exodeoxyribonuclease VII large subunit [K03601; EC 3.1.11.6]
- xseB (CDBH8_0891): exodeoxyribonuclease VII small subunit [K03602; EC 3.1.11.6]
- CDBH8_1777: putative single-strand binding protein [K03111]
- ssb1 (CDBH8_2276): single-stranded DNA-binding protein [K03111]
- dnaE (CDBH8_1567): DNA polymerase III subunit alpha [K02337; EC 2.7.7.7]
- dnaN (CDBH8_0002): DNA polymerase III subunit beta [K02338; EC 2.7.7.7]
- dnaX (CDBH8_0211): DNA polymerase III subunits gamma and tau [K02343; EC 2.7.7.7]
- CDBH8_1741: DNA polymerase III, delta subunit [K02340; EC 2.7.7.7]
- CDBH8_0283: DNA polymerase III delta prime subunit [K02341; EC 2.7.7.7]
- CDBH8_0217: DNA polymerase III subunit epsilon [K02342; EC 2.7.7.7]
- yacC (CDBH8_0919): exonuclease [K02342; EC 2.7.7.7]
- CDBH8_1054: DNA polymerase III subunit epsilon [K02342; EC 2.7.7.7]
- CDBH8_1559: putative DNA polymerase III epsilon subunit [K02342; EC 2.7.7.7]
- lig (CDBH8_1055): DNA ligase [K01972; EC 6.5.1.2]
